2-Oxocarboxylic acid metabolism - Klebsiella variicola DX120E
KEGG pathway kvd01210
Organism: Klebsiella variicola DX120E (Prokaryotes > Bacteria > Enterobacteria > Klebsiella)
Projected from a reference pathway through KEGG orthologs, so not all of it need apply to this organism.
Class: Pathway map

2-Oxocarboxylic acids, also called 2-oxo acids and alpha-keto acids, are the most elementary set of metabolites that includes pyruvate (2-oxopropanoate), 2-oxobutanoate, oxaloacetate (2-oxosuccinate) and 2-oxoglutarate. This diagram illustrates the architecture of chain extension and modification reaction modules for 2-oxocarboxylic acids. The chain extension module RM001 is a tricarboxylic pathway where acetyl-CoA derived carbon is used to extend the chain length by one. The chain modification modules RM002 (including RM032) and RM033, together with a reductive amination step (RC00006 or RC00036), generate basic and branched-chain amino acids, respectively. The modification module RM030 is used in the biosynthesis of glucosinolates, a class of plant secondary metabolites, for conversion to oxime followed by addition of thio-glucose moiety. Furthermore, the chain extension from 2-oxoadipate to 2-oxosuberate is followed by coenzyme B biosynthesis in methonogenic archaea.

[Valine/isoleucine biosynthesis, pyruvate => valine / 2-oxobutanoate => isoleucine (module M00019, complete in this genome)]
1) Pyruvate => (S)-2-Acetolactate. (S)-2-Acetolactate + CO2 <=> 2 Pyruvate (R00226, EC 2.2.1.6). Catalysed by acetolactate synthase I/II/III large subunit: KR75_03050, KR75_07965, KR75_08865, KR75_12195, KR75_23175; acetolactate synthase I/III small subunit: KR75_07960, KR75_12200; acetolactate synthase II small subunit: ilvM (KR75_08870).
2) (S)-2-Acetolactate <=> 3-Hydroxy-3-methyl-2-oxobutanoic acid (R05071, EC 1.1.1.86). Catalysed by ketol-acid reductoisomerase: KR75_08895.
3) 3-Hydroxy-3-methyl-2-oxobutanoic acid => (R)-2,3-Dihydroxy-3-methylbutanoate. (R)-2,3-Dihydroxy-3-methylbutanoate + NADP+ <=> 3-Hydroxy-3-methyl-2-oxobutanoic acid + NADPH + H+ (R04440, EC 1.1.1.86). Catalysed by ketol-acid reductoisomerase: KR75_08895.
Alternative to steps 2-3: (S)-2-Acetolactate => (R)-2,3-Dihydroxy-3-methylbutanoate. (R)-2,3-Dihydroxy-3-methylbutanoate + NADP+ <=> (S)-2-Acetolactate + NADPH + H+ (R04439, EC 1.1.1.86). Catalysed by ketol-acid reductoisomerase: KR75_08895.
4) (R)-2,3-Dihydroxy-3-methylbutanoate => 3-Methyl-2-oxobutanoic acid. (R)-2,3-Dihydroxy-3-methylbutanoate <=> 3-Methyl-2-oxobutanoic acid + H2O (R04441, EC 4.2.1.9). Catalysed by dihydroxy-acid dehydratase: KR75_08880.
5) 3-Methyl-2-oxobutanoic acid <=> L-Valine. L-Valine + 2-Oxoglutarate <=> 3-Methyl-2-oxobutanoic acid + L-Glutamate (R01214, EC 2.6.1.42). Catalysed by branched-chain amino acid aminotransferase: KR75_08875.
6) New starting compound: 2-Oxobutanoate => (S)-2-Aceto-2-hydroxybutanoate. Pyruvate + 2-Oxobutanoate <=> (S)-2-Aceto-2-hydroxybutanoate + CO2 (R08648, EC 2.2.1.6). Catalysed by acetolactate synthase I/II/III large subunit: KR75_03050, KR75_07965, KR75_08865, KR75_12195, KR75_23175; acetolactate synthase I/III small subunit: KR75_07960, KR75_12200; acetolactate synthase II small subunit: ilvM.
7) (S)-2-Aceto-2-hydroxybutanoate <=> (R)-3-Hydroxy-3-methyl-2-oxopentanoate (R05069, EC 1.1.1.86). Catalysed by ketol-acid reductoisomerase: KR75_08895.
8) (R)-3-Hydroxy-3-methyl-2-oxopentanoate => (R)-2,3-Dihydroxy-3-methylpentanoate. (R)-2,3-Dihydroxy-3-methylpentanoate + NADP+ <=> (R)-3-Hydroxy-3-methyl-2-oxopentanoate + NADPH + H+ (R05068, EC 1.1.1.86). Catalysed by ketol-acid reductoisomerase: KR75_08895.
9) (R)-2,3-Dihydroxy-3-methylpentanoate => (S)-3-Methyl-2-oxopentanoic acid. (R)-2,3-Dihydroxy-3-methylpentanoate <=> (S)-3-Methyl-2-oxopentanoic acid + H2O (R05070, EC 4.2.1.9). Catalysed by dihydroxy-acid dehydratase: KR75_08880.
10) (S)-3-Methyl-2-oxopentanoic acid <=> L-Isoleucine. L-Isoleucine + 2-Oxoglutarate <=> (S)-3-Methyl-2-oxopentanoic acid + L-Glutamate (R02199, EC 2.6.1.42). Catalysed by branched-chain amino acid aminotransferase: KR75_08875.

[Citrate cycle, first carbon oxidation, oxaloacetate => 2-oxoglutarate (module M00010, complete in this genome)]
1) Oxaloacetate + Acetyl-CoA => Citrate. Citrate + CoA <=> Acetyl-CoA + H2O + Oxaloacetate (R00351, EC 2.3.3.1). Catalysed by citrate synthase: KR75_14275, KR75_15585.
2) Citrate => Isocitrate. Citrate <=> cis-Aconitate + H2O (R01325, EC 4.2.1.3). Catalysed by aconitate hydratase: KR75_18945; aconitate hydratase 2 / 2-methylisocitrate dehydratase: KR75_12410. Then: Isocitrate <=> cis-Aconitate + H2O (R01900, EC 4.2.1.3). Catalysed by aconitate hydratase: KR75_18945; aconitate hydratase 2 / 2-methylisocitrate dehydratase: KR75_12410. Alternatively: Citrate <=> Isocitrate (R01324, EC 4.2.1.3). Catalysed by aconitate hydratase: KR75_18945; aconitate hydratase 2 / 2-methylisocitrate dehydratase: KR75_12410.
3) Isocitrate => 2-Oxoglutarate. Isocitrate + NADP+ <=> Oxalosuccinate + NADPH + H+ (R01899, EC 1.1.1.42). Catalysed by isocitrate dehydrogenase: KR75_17855. Then: Oxalosuccinate <=> 2-Oxoglutarate + CO2 (R00268, EC 1.1.1.42). Catalysed by isocitrate dehydrogenase: KR75_17855. Alternatively: Isocitrate + NADP+ <=> 2-Oxoglutarate + CO2 + NADPH + H+ (R00267, EC 1.1.1.42). Catalysed by isocitrate dehydrogenase: KR75_17855.

[Ornithine biosynthesis, glutamate => ornithine (module M00028, complete in this genome)]
1) L-Glutamate => N-Acetyl-L-glutamate. Acetyl-CoA + L-Glutamate <=> CoA + N-Acetyl-L-glutamate (R00259, EC 2.3.1.1). Catalysed by amino-acid N-acetyltransferase: KR75_03710.
2) N-Acetyl-L-glutamate => N-Acetyl-L-glutamate 5-phosphate. ATP + N-Acetyl-L-glutamate <=> ADP + N-Acetyl-L-glutamate 5-phosphate (R02649, EC 2.7.2.8). Catalysed by acetylglutamate kinase: KR75_08765.
3) N-Acetyl-L-glutamate 5-phosphate => N-Acetyl-L-glutamate 5-semialdehyde. N-Acetyl-L-glutamate 5-semialdehyde + Orthophosphate + NADP+ <=> N-Acetyl-L-glutamate 5-phosphate + NADPH + H+ (R03443, EC 1.2.1.38). Catalysed by N-acetyl-gamma-glutamyl-phosphate reductase: KR75_08760.
4) N-Acetyl-L-glutamate 5-semialdehyde => N-Acetylornithine. N-Acetylornithine + 2-Oxoglutarate <=> N-Acetyl-L-glutamate 5-semialdehyde + L-Glutamate (R02283, EC 2.6.1.11). Catalysed by acetylornithine/N-succinyldiaminopimelate aminotransferase: KR75_06275.
5) N-Acetylornithine => L-Ornithine. N-Acetylornithine + H2O <=> Acetate + L-Ornithine (R00669, EC 3.5.1.16). Catalysed by acetylornithine deacetylase: KR75_08755, KR75_19645.

[Leucine biosynthesis, 2-oxoisovalerate => 2-oxoisocaproate (module M00432, complete in this genome)]
1) 3-Methyl-2-oxobutanoic acid + Acetyl-CoA => alpha-Isopropylmalate. alpha-Isopropylmalate + CoA <=> Acetyl-CoA + 3-Methyl-2-oxobutanoic acid + H2O (R01213, EC 2.3.3.13). Catalysed by 2-isopropylmalate synthase: KR75_02675, KR75_12185.
2) alpha-Isopropylmalate => (2R,3S)-3-Isopropylmalate. alpha-Isopropylmalate <=> 2-Isopropylmaleate + H2O (R03968, EC 4.2.1.33). Catalysed by 3-isopropylmalate/(R)-2-methylmalate dehydratase large subunit: KR75_12175; 3-isopropylmalate/(R)-2-methylmalate dehydratase small subunit: KR75_12170. Then: (2R,3S)-3-Isopropylmalate <=> 2-Isopropylmaleate + H2O (R04001, EC 4.2.1.33). Catalysed by 3-isopropylmalate/(R)-2-methylmalate dehydratase large subunit: KR75_12175; 3-isopropylmalate/(R)-2-methylmalate dehydratase small subunit: KR75_12170.
3) (2R,3S)-3-Isopropylmalate => 4-Methyl-2-oxopentanoate. (2R,3S)-3-Isopropylmalate + NAD+ <=> (2S)-2-Isopropyl-3-oxosuccinate + NADH + H+ (R04426, EC 1.1.1.85). Catalysed by 3-isopropylmalate dehydrogenase: KR75_12180. Then: 4-Methyl-2-oxopentanoate + CO2 <=> (2S)-2-Isopropyl-3-oxosuccinate (R01652). Non-enzymatic.

[Pyruvate oxidation, pyruvate => acetyl-CoA (module M00307, complete in this genome)]
1) Pyruvate + Thiamin diphosphate => 2-(alpha-Hydroxyethyl)thiamine diphosphate. Pyruvate + Thiamin diphosphate <=> 2-(alpha-Hydroxyethyl)thiamine diphosphate + CO2 (R00014, EC 1.2.4.1, 2.2.1.6). Catalysed by pyruvate dehydrogenase E1 component: KR75_12380; acetolactate synthase I/II/III large subunit: KR75_03050, KR75_07965, KR75_08865, KR75_12195, KR75_23175; acetolactate synthase I/III small subunit: KR75_07960, KR75_12200; acetolactate synthase II small subunit: ilvM.
2) 2-(alpha-Hydroxyethyl)thiamine diphosphate + Enzyme N6-(lipoyl)lysine <=> [Dihydrolipoyllysine-residue acetyltransferase] S-acetyldihydrolipoyllysine + Thiamin diphosphate (R03270, EC 1.2.4.1). Catalysed by pyruvate dehydrogenase E1 component: KR75_12380.
3) [Dihydrolipoyllysine-residue acetyltransferase] S-acetyldihydrolipoyllysine => Acetyl-CoA + Enzyme N6-(dihydrolipoyl)lysine. Acetyl-CoA + Enzyme N6-(dihydrolipoyl)lysine <=> CoA + [Dihydrolipoyllysine-residue acetyltransferase] S-acetyldihydrolipoyllysine (R02569, EC 2.3.1.12). Catalysed by pyruvate dehydrogenase E2 component (dihydrolipoyllysine-residue acetyltransferase): aceF (KR75_12385), KR75_13130.
Alternative to steps 1-3: Pyruvate => Acetyl-CoA. Pyruvate + CoA + NAD+ <=> Acetyl-CoA + CO2 + NADH + H+ (R00209, EC 1.2.1.104). Catalysed by pyruvate dehydrogenase E1 component: KR75_12380; dihydrolipoyl dehydrogenase: KR75_12390, KR75_13125; pyruvate dehydrogenase E2 component (dihydrolipoyllysine-residue acetyltransferase): aceF, KR75_13130. Alternatively: 2 Reduced ferredoxin + Acetyl-CoA + CO2 + 2 H+ <=> 2 Oxidized ferredoxin + Pyruvate + CoA (R01196, EC 1.2.7.1). Catalysed by pyruvate-ferredoxin/flavodoxin oxidoreductase: KR75_19550, KR75_26115. Alternatively: Pyruvate + CoA + Oxidized flavodoxin <=> Acetyl-CoA + CO2 + Reduced flavodoxin (R10866, EC 1.2.8.1). Catalysed by pyruvate-ferredoxin/flavodoxin oxidoreductase: KR75_19550, KR75_26115.
4) Enzyme N6-(dihydrolipoyl)lysine => Enzyme N6-(lipoyl)lysine. Enzyme N6-(dihydrolipoyl)lysine + NAD+ <=> Enzyme N6-(lipoyl)lysine + NADH + H+ (R07618, EC 1.8.1.4). Catalysed by dihydrolipoyl dehydrogenase: KR75_12390, KR75_13125.

[Ectoine biosynthesis, aspartate => ectoine (module M00033, partly present)]
1) L-Aspartate => 4-Phospho-L-aspartate. ATP + L-Aspartate <=> ADP + 4-Phospho-L-aspartate (R00480, EC 2.7.2.4). Catalysed by aspartate kinase: KR75_09600.
2) 4-Phospho-L-aspartate => L-Aspartate 4-semialdehyde. L-Aspartate 4-semialdehyde + Orthophosphate + NADP+ <=> 4-Phospho-L-aspartate + NADPH + H+ (R02291, EC 1.2.1.11). Catalysed by aspartate-semialdehyde dehydrogenase: KR75_06555, KR75_21585.
3) L-Aspartate 4-semialdehyde => L-2,4-Diaminobutanoate. L-Glutamate + L-Aspartate 4-semialdehyde <=> 2-Oxoglutarate + L-2,4-Diaminobutanoate (R06977, EC 2.6.1.76). Catalysed by diaminobutyrate-2-oxoglutarate transaminase: KR75_21815.
4) L-2,4-Diaminobutanoate => N(gamma)-Acetyldiaminobutyrate. Reaction R06978. No gene is listed for this step.
5) N(gamma)-Acetyldiaminobutyrate => Ectoine. Reaction R06979. No gene is listed for this step.

[Isoleucine biosynthesis, pyruvate => 2-oxobutanoate (module M00535, partly present)]
1) Pyruvate => (R)-2-Methylmalate. Reaction R07399. No gene is listed for this step.
2) (R)-2-Methylmalate => 2-Methylmaleate. (R)-2-Methylmalate <=> 2-Methylmaleate + H2O (R03896, EC 4.2.1.35). Catalysed by 3-isopropylmalate/(R)-2-methylmalate dehydratase large subunit: KR75_12175; 3-isopropylmalate/(R)-2-methylmalate dehydratase small subunit: KR75_12170.
3) 2-Methylmaleate => D-erythro-3-Methylmalate. 2-Methylmaleate + H2O <=> D-erythro-3-Methylmalate (R03898, EC 4.2.1.35). Catalysed by 3-isopropylmalate/(R)-2-methylmalate dehydratase large subunit: KR75_12175; 3-isopropylmalate/(R)-2-methylmalate dehydratase small subunit: KR75_12170.
4) D-erythro-3-Methylmalate => 2-Oxobutanoate. 2-Oxobutanoate + CO2 + NADH + H+ <=> D-erythro-3-Methylmalate + NAD+ (R00994, EC 1.1.1.85). Catalysed by 3-isopropylmalate dehydrogenase: KR75_12180.

[Further reactions]
2-Oxoglutarate <=> L-Glutamate. L-Alanine + 2-Oxoglutarate <=> Pyruvate + L-Glutamate (R00258, EC 2.6.1.2). Catalysed by alanine-synthesizing transaminase: KR75_00925.
Links 2-Oxoglutarate + L-Phenylalanine and L-Glutamate + Phenylpyruvate. L-Phenylalanine + 2-Oxoglutarate <=> Phenylpyruvate + L-Glutamate (R00694, EC 2.6.1.1). Catalysed by aspartate aminotransferase: KR75_18330, KR75_25800; aspartate aminotransferase: KR75_16930.
Links 2-Oxoglutarate + L-Tyrosine and L-Glutamate + 3-(4-Hydroxyphenyl)pyruvate. L-Tyrosine + 2-Oxoglutarate <=> 3-(4-Hydroxyphenyl)pyruvate + L-Glutamate (R00734, EC 2.6.1.1). Catalysed by aspartate aminotransferase: KR75_18330, KR75_25800; aspartate aminotransferase: KR75_16930.
2-Oxoglutarate => Succinyl-CoA. 2-Oxoglutarate + CoA + NAD+ <=> Succinyl-CoA + CO2 + NADH + H+ (R08549, EC 1.2.1.105). Catalysed by 2-oxoglutarate dehydrogenase E1 component: KR75_15610; dihydrolipoyl dehydrogenase: KR75_12390, KR75_13125; 2-oxoglutarate dehydrogenase E2 component (dihydrolipoamide succinyltransferase): KR75_15615.
2-Oxoadipate => Glutaryl-CoA. 2-Oxoadipate + CoA + NAD+ <=> Glutaryl-CoA + CO2 + NADH + H+ (R01933, EC 1.2.1.-). Catalysed by dihydrolipoyl dehydrogenase: KR75_12390, KR75_13125; 2-oxoglutarate dehydrogenase E2 component (dihydrolipoamide succinyltransferase): KR75_15615.
2-Oxoadipate <=> L-2-Aminoadipate. L-2-Aminoadipate + 2-Oxoglutarate <=> 2-Oxoadipate + L-Glutamate (R01939, EC 2.6.1.39). Catalysed by 2-aminoadipate transaminase: KR75_04630.
(S)-2-Acetolactate => (R)-Acetoin. (S)-2-Acetolactate <=> (R)-Acetoin + CO2 (R02948, EC 4.1.1.5). Catalysed by acetolactate decarboxylase: KR75_23170.
3-Methyl-2-oxobutanoic acid => 2-Methylpropanoyl-CoA. 3-Methyl-2-oxobutanoic acid + CoA + NAD+ <=> 2-Methylpropanoyl-CoA + CO2 + NADH + H+ (R01210, EC 1.2.1.25). Catalysed by dihydrolipoyl dehydrogenase: KR75_12390, KR75_13125.
2-Oxobutanoate <=> (S)-2-Aminobutanoate. (S)-2-Aminobutanoate + 2-Oxoglutarate <=> 2-Oxobutanoate + L-Glutamate (R10991, EC 2.6.1.42). Catalysed by branched-chain amino acid aminotransferase: KR75_08875.
(S)-3-Methyl-2-oxopentanoic acid => (S)-2-Methylbutanoyl-CoA. (S)-3-Methyl-2-oxopentanoic acid + CoA + NAD+ <=> (S)-2-Methylbutanoyl-CoA + CO2 + NADH + H+ (R03171, EC 1.2.1.25). Catalysed by dihydrolipoyl dehydrogenase: KR75_12390, KR75_13125.
Oxaloacetate <=> L-Aspartate. L-Aspartate + 2-Oxoglutarate <=> Oxaloacetate + L-Glutamate (R00355, EC 2.6.1.1). Catalysed by aspartate aminotransferase: KR75_18330, KR75_25800; aspartate aminotransferase: KR75_16930.
alpha-Isopropylmalate => (2R,3S)-3-Isopropylmalate. (2R,3S)-3-Isopropylmalate <=> alpha-Isopropylmalate (R10170, EC 4.2.1.33). Catalysed by 3-isopropylmalate/(R)-2-methylmalate dehydratase large subunit: KR75_12175; 3-isopropylmalate/(R)-2-methylmalate dehydratase small subunit: KR75_12170.
(2R,3S)-3-Isopropylmalate => 4-Methyl-2-oxopentanoate. (2R,3S)-3-Isopropylmalate + NAD+ <=> 4-Methyl-2-oxopentanoate + CO2 + NADH + H+ (R10052, EC 1.1.1.85). Catalysed by 3-isopropylmalate dehydrogenase: KR75_12180.
4-Methyl-2-oxopentanoate <=> L-Leucine. L-Leucine + 2-Oxoglutarate <=> 4-Methyl-2-oxopentanoate + L-Glutamate (R01090, EC 2.6.1.42). Catalysed by branched-chain amino acid aminotransferase: KR75_08875.
4-Methyl-2-oxopentanoate => 3-Methylbutanoyl-CoA. 4-Methyl-2-oxopentanoate + CoA + NAD+ <=> 3-Methylbutanoyl-CoA + CO2 + NADH + H+ (R01651, EC 1.2.1.25). Catalysed by dihydrolipoyl dehydrogenase: KR75_12390, KR75_13125.
L-Alanine <=> Pyruvate. L-Alanine + Glyoxylate <=> Pyruvate + Glycine (R00369, EC 2.6.1.-). Catalysed by 2-aminoadipate transaminase: KR75_04630.
2-(2'-Methylthio)ethylmalic acid <=> 3-(2'-Methylthio)ethylmalic acid (R08620, EC 4.2.1.170). Catalysed by 3-isopropylmalate/(R)-2-methylmalate dehydratase large subunit: KR75_12175.
Links 2-Oxo-5-methylthiopentanoic acid and Homomethionine. 2-Oxo-5-methylthiopentanoic acid + L-Amino acid <=> Homomethionine + 2-Oxo acid (R08622, EC 2.6.1.-). Catalysed by branched-chain amino acid aminotransferase: KR75_08875.
2-(3'-Methylthio)propylmalic acid <=> 3-(3'-Methylthio)propylmalic acid (R08624, EC 4.2.1.170). Catalysed by 3-isopropylmalate/(R)-2-methylmalate dehydratase large subunit: KR75_12175.
Links 2-Oxo-6-methylthiohexanoic acid and Dihomomethionine. 2-Oxo-6-methylthiohexanoic acid + L-Amino acid <=> Dihomomethionine + 2-Oxo acid (R08626, EC 2.6.1.-). Catalysed by branched-chain amino acid aminotransferase: KR75_08875.
2-(4'-Methylthio)butylmalic acid <=> 3-(4'-Methylthio)butylmalic acid (R08628, EC 4.2.1.170). Catalysed by 3-isopropylmalate/(R)-2-methylmalate dehydratase large subunit: KR75_12175.
2-(5'-Methylthio)pentylmalic acid <=> 3-(5'-Methylthio)pentylmalic acid (R08634, EC 4.2.1.170). Catalysed by 3-isopropylmalate/(R)-2-methylmalate dehydratase large subunit: KR75_12175.
2-(6'-Methylthio)hexylmalic acid <=> 3-(6'-Methylthio)hexylmalic acid (R08641, EC 4.2.1.170). Catalysed by 3-isopropylmalate/(R)-2-methylmalate dehydratase large subunit: KR75_12175.
2-(7'-Methylthio)heptylmalic acid <=> 3-(7'-Methylthio)heptylmalic acid (R08645, EC 4.2.1.170). Catalysed by 3-isopropylmalate/(R)-2-methylmalate dehydratase large subunit: KR75_12175.

[Modules complete in this genome]
Valine/isoleucine biosynthesis, pyruvate => valine / 2-oxobutanoate => isoleucine (M00019)
Ornithine biosynthesis, glutamate => ornithine (M00028)
Citrate cycle, first carbon oxidation, oxaloacetate => 2-oxoglutarate (M00010)
Citrate cycle, second carbon oxidation, 2-oxoglutarate => oxaloacetate (M00011)
Leucine biosynthesis, 2-oxoisovalerate => 2-oxoisocaproate (M00432)
Pyruvate oxidation, pyruvate => acetyl-CoA (M00307)

[Related pathways]
Citrate cycle (TCA cycle); Arginine biosynthesis; Alanine, aspartate and glutamate metabolism; Glycine, serine and threonine metabolism; Cysteine and methionine metabolism; Valine, leucine and isoleucine biosynthesis; Lysine biosynthesis; Lysine degradation; Pyruvate metabolism; Propanoate metabolism; Methane metabolism
